# beta-Alanine Metabolism (SMP0437273)

Organism: Bacteroides sp. 3_1_33FAA
Category: Metabolite Pathway / Metabolic
Propagated by homology from SMP0000915

## Summary
Beta-Alanine metabolism starts as a product of aspartate metabolism. Aspartate is decarboxylated by aspartate 1-decarboxylase, releasing carbon dioxide and beta-alanine. Beta-Alanine is then metabolized through a pantothenate synthease resulting in pantothenic acid. Pantothenic acid then undergoes phosphorylation through an ATP-driven pantothenate kinase, resulting in D-4-phosphopantothenate. Pantothenate, vitamin B5, is a precursor for synthesis of 4'-phosphopantetheine moiety of coenzyme A and acyl carrier protein. Plants and microorganisms can synthesize pantothenate de novo, but animals must obtain it from diet. Enzymes of beta-alanine metabolism are targets for anti-microbial drugs.